Pathway: Folate biosynthesis - Aeromonas hydrophila subsp. hydrophila ATCC 7966
KEGG pathway aha00790
Organism: Aeromonas hydrophila subsp. hydrophila ATCC 7966 (Prokaryotes > Bacteria > other Gammaproteobacteria > Aeromonas)
Derived from the reference map by orthology, which does not show that the pathway is active here.
Class: Metabolism > Metabolism of cofactors and vitamins

Tetrahydrofolate biosynthesis, GTP => THF (module M00126, complete in this genome)
(1) GTP => Formamidopyrimidine nucleoside triphosphate. GTP + H2O <=> Formamidopyrimidine nucleoside triphosphate (R00428, EC 3.5.4.16). Catalysed by GTP cyclohydrolase IA: folE (AHA_1601).
(2) Formamidopyrimidine nucleoside triphosphate => 2,5-Diaminopyrimidine nucleoside triphosphate. Formamidopyrimidine nucleoside triphosphate + H2O <=> 2,5-Diaminopyrimidine nucleoside triphosphate + Formate (R05046, EC 3.5.4.16). Catalysed by GTP cyclohydrolase IA: folE.
(3) 2,5-Diaminopyrimidine nucleoside triphosphate <=> 2,5-Diamino-6-(5'-triphosphoryl-3',4'-trihydroxy-2'-oxopentyl)-amino-4-oxopyrimidine (R05048, EC 3.5.4.16). Catalysed by GTP cyclohydrolase IA: folE.
(4) 2,5-Diamino-6-(5'-triphosphoryl-3',4'-trihydroxy-2'-oxopentyl)-amino-4-oxopyrimidine => 7,8-Dihydroneopterin 3'-triphosphate. 7,8-Dihydroneopterin 3'-triphosphate + H2O <=> 2,5-Diamino-6-(5'-triphosphoryl-3',4'-trihydroxy-2'-oxopentyl)-amino-4-oxopyrimidine (R04639, EC 3.5.4.16). Catalysed by GTP cyclohydrolase IA: folE.
(5) 7,8-Dihydroneopterin 3'-triphosphate => Dihydroneopterin phosphate. 7,8-Dihydroneopterin 3'-triphosphate + H2O <=> Dihydroneopterin phosphate + Diphosphate (R04638, EC 3.6.1.67). Catalysed by dihydroneopterin triphosphate diphosphatase: AHA_2471.
(6) Dihydroneopterin phosphate => 7,8-Dihydroneopterin. Reaction R04621. No gene is listed for this step.
- Alternative to steps 5-6: 7,8-Dihydroneopterin 3'-triphosphate => 7,8-Dihydroneopterin. 7,8-Dihydroneopterin 3'-triphosphate + 3 H2O <=> 7,8-Dihydroneopterin + 3 Orthophosphate (R04620, EC 3.1.3.1). Catalysed by alkaline phosphatase: AHA_2791, AHA_2792.
(7) 7,8-Dihydroneopterin => 6-(Hydroxymethyl)-7,8-dihydropterin. 7,8-Dihydroneopterin <=> Glycolaldehyde + 6-(Hydroxymethyl)-7,8-dihydropterin (R03504, EC 4.1.2.25). Catalysed by 7,8-dihydroneopterin aldolase/epimerase/oxygenase: folB (AHA_3847).
(8) 6-(Hydroxymethyl)-7,8-dihydropterin => 6-Hydroxymethyl-7,8-dihydropterin diphosphate. ATP + 6-(Hydroxymethyl)-7,8-dihydropterin <=> AMP + 6-Hydroxymethyl-7,8-dihydropterin diphosphate (R03503, EC 2.7.6.3). Catalysed by 2-amino-4-hydroxy-6-hydroxymethyldihydropteridine diphosphokinase: folK-1 (AHA_3537), folK-2 (AHA_3848), AHA_4062.
(9) From the product of step 7: 6-(Hydroxymethyl)-7,8-dihydropterin => Dihydropteroate. 6-(Hydroxymethyl)-7,8-dihydropterin + 4-Aminobenzoate <=> Dihydropteroate + H2O (R03066, EC 2.5.1.15). Catalysed by dihydropteroate synthase: folP (AHA_3311).
(10) From the product of step 8: 6-Hydroxymethyl-7,8-dihydropterin diphosphate => Dihydropteroate. 6-Hydroxymethyl-7,8-dihydropterin diphosphate + 4-Aminobenzoate <=> Diphosphate + Dihydropteroate (R03067, EC 2.5.1.15). Catalysed by dihydropteroate synthase: folP.
(11) Dihydropteroate => Dihydrofolate. ATP + Dihydropteroate + L-Glutamate <=> ADP + Orthophosphate + Dihydrofolate (R02237, EC 6.3.2.12, 6.3.2.17). Catalysed by dihydrofolate synthase / folylpolyglutamate synthase: folC (AHA_2678).
(12) Dihydrofolate <=> Tetrahydrofolate. Tetrahydrofolate + NAD+ <=> Dihydrofolate + NADH + H+ (R00936, EC 1.5.1.3). Catalysed by dihydrofolate reductase: folA (AHA_3377); dihydromonapterin reductase / dihydrofolate reductase: AHA_4063. Alternatively: Tetrahydrofolate + NADP+ <=> Dihydrofolate + NADPH + H+ (R00939, EC 1.5.1.3). Catalysed by dihydrofolate reductase: folA; dihydromonapterin reductase / dihydrofolate reductase: AHA_4063.

Molybdenum cofactor biosynthesis, GTP => molybdenum cofactor (module M00880, complete in this genome)
(1) GTP => (8S)-3',8-Cyclo-7,8-dihydroguanosine 5'-triphosphate. GTP + S-Adenosyl-L-methionine + Reduced acceptor <=> (8S)-3',8-Cyclo-7,8-dihydroguanosine 5'-triphosphate + 5'-Deoxyadenosine + L-Methionine + Acceptor (R09394, EC 4.1.99.22). Catalysed by GTP 3',8-cyclase: moaA (AHA_1583).
(2) (8S)-3',8-Cyclo-7,8-dihydroguanosine 5'-triphosphate => Precursor Z. (8S)-3',8-Cyclo-7,8-dihydroguanosine 5'-triphosphate + H2O <=> Precursor Z + Diphosphate (R11372, EC 4.6.1.17). Catalysed by cyclic pyranopterin monophosphate synthase: moaC (AHA_1592).
(3) Precursor Z => Molybdopterin. Precursor Z + 2 Thiocarboxy-[sulfur-carrier protein] <=> Molybdopterin + 2 Sulfur-carrier protein (R09395, EC 2.8.1.12). Catalysed by molybdopterin synthase catalytic subunit: moaE (AHA_1594).
(4) Molybdopterin => Adenylated molybdopterin. ATP + Molybdopterin <=> Diphosphate + Adenylated molybdopterin (R09726, EC 2.7.7.75). Catalysed by molybdopterin adenylyltransferase: moaB (AHA_1591); molybdopterin adenylyltransferase: mog (AHA_3381).
(5) Adenylated molybdopterin => Molybdoenzyme molybdenum cofactor. Adenylated molybdopterin + Molybdate <=> Molybdoenzyme molybdenum cofactor + AMP + H2O (R09735, EC 2.10.1.1). Catalysed by molybdopterin molybdotransferase: AHA_3078, AHA_1600.

PreQ1 biosynthesis, GTP => 7-Aminomethyl-7-deazaguanine (module M00988, partly present)
(1) GTP => Formamidopyrimidine nucleoside triphosphate. Reaction R00428 (folE), as in step 1 of module M00126.
(2) Formamidopyrimidine nucleoside triphosphate => 2,5-Diaminopyrimidine nucleoside triphosphate. Reaction R05046 (folE), as in step 2 of module M00126.
(3) 2,5-Diaminopyrimidine nucleoside triphosphate => 2,5-Diamino-6-(5'-triphosphoryl-3',4'-trihydroxy-2'-oxopentyl)-amino-4-oxopyrimidine. Reaction R05048 (folE), as in step 3 of module M00126.
(4) 2,5-Diamino-6-(5'-triphosphoryl-3',4'-trihydroxy-2'-oxopentyl)-amino-4-oxopyrimidine => 7,8-Dihydroneopterin 3'-triphosphate. Reaction R04639 (folE), as in step 4 of module M00126.
(5) 7,8-Dihydroneopterin 3'-triphosphate => 6-Carboxy-5,6,7,8-tetrahydropterin. Reaction R09959. No gene is listed for this step.
(6) 6-Carboxy-5,6,7,8-tetrahydropterin => 7-Carboxy-7-carbaguanine. 6-Carboxy-5,6,7,8-tetrahydropterin <=> 7-Carboxy-7-carbaguanine + Ammonia (R10002, EC 4.3.99.3). Catalysed by 7-carboxy-7-deazaguanine synthase: AHA_1817.
(7) 7-Carboxy-7-carbaguanine => 7-Cyano-7-carbaguanine. 2 ATP + Ammonia + 7-Carboxy-7-carbaguanine <=> 2 AMP + 2 Diphosphate + 7-Cyano-7-carbaguanine (R09978, EC 6.3.4.20). Catalysed by 7-cyano-7-deazaguanine synthase: exsB (AHA_1816).
(8) 7-Cyano-7-carbaguanine => 7-Aminomethyl-7-carbaguanine. 7-Aminomethyl-7-carbaguanine + 2 NADP+ <=> 7-Cyano-7-carbaguanine + 2 NADPH + 2 H+ (R07605, EC 1.7.1.13). Catalysed by 7-cyano-7-deazaguanine reductase: AHA_1157.

Further reactions
- GTP => 2,5-Diamino-6-(5-phospho-D-ribosylamino)pyrimidin-4(3H)-one. GTP + 4 H2O <=> Formate + 2,5-Diamino-6-(5-phospho-D-ribosylamino)pyrimidin-4(3H)-one + 2 Orthophosphate (R00425, EC 3.5.4.25). Catalysed by GTP cyclohydrolase II: ribA (AHA_1807); 3,4-dihydroxy 2-butanone 4-phosphate synthase / GTP cyclohydrolase II: AHA_3331.
- 7,8-Dihydroneopterin => 7,8-Dihydroxanthopterin. 7,8-Dihydroneopterin + Oxygen <=> 7,8-Dihydroxanthopterin + Formate + Glycolaldehyde (R11037, EC 1.13.11.81). Catalysed by 7,8-dihydroneopterin aldolase/epimerase/oxygenase: folB.
- 7,8-Dihydroneopterin <=> 7,8-Dihydromonapterin (R11073, EC 5.1.99.8). Catalysed by 7,8-dihydroneopterin aldolase/epimerase/oxygenase: folB.
- 7,8-Dihydromonapterin => 5,6,7,8-Tetrahydromonapterin. 5,6,7,8-Tetrahydromonapterin + NADP+ <=> 7,8-Dihydromonapterin + NADPH + H+ (R11019, EC 1.5.1.50). Catalysed by dihydromonapterin reductase / dihydrofolate reductase: AHA_4063.
- 4-(beta-D-Ribofuranosyl)aniline 5'-phosphate + 6-Hydroxymethyl-7,8-dihydropterin diphosphate => N-[(7,8-Dihydropterin-6-yl)methyl]-4-(beta-D-ribofuranosyl)aniline 5'-phosphate. 6-Hydroxymethyl-7,8-dihydropterin diphosphate + 4-(beta-D-Ribofuranosyl)aniline 5'-phosphate <=> N-[(7,8-Dihydropterin-6-yl)methyl]-4-(beta-D-ribofuranosyl)aniline 5'-phosphate + Diphosphate (R10339, EC 2.5.1.105). Catalysed by 7,8-dihydropterin-6-yl-methyl-4-(beta-D-ribofuranosyl)aminobenzene 5'-phosphate synthase: AHA_4070.
- Dihydrofolate <=> Folate. Dihydrofolate + NAD+ <=> Folate + NADH + H+ (R02235, EC 1.5.1.3). Catalysed by dihydrofolate reductase: folA.
- Folate => Tetrahydrofolate. Tetrahydrofolate + 2 NAD+ <=> Folate + 2 NADH + 2 H+ (R00937, EC 1.5.1.3). Catalysed by dihydrofolate reductase: folA.
- Tetrahydrofolate <=> THF-L-glutamate. ATP + Tetrahydrofolate + L-Glutamate <=> ADP + Orthophosphate + THF-L-glutamate (R00942, EC 6.3.2.17). Catalysed by dihydrofolate synthase / folylpolyglutamate synthase: folC.
- Folate => Tetrahydrofolate. Tetrahydrofolate + 2 NADP+ <=> Folate + 2 NADPH + 2 H+ (R00940, EC 1.5.1.3). Catalysed by dihydrofolate reductase: folA.
- Dihydrofolate <=> Folate. Dihydrofolate + NADP+ <=> Folate + NADPH + H+ (R02236, EC 1.5.1.3). Catalysed by dihydrofolate reductase: folA.
- Tetrahydrobiopterin => 4a-Hydroxytetrahydrobiopterin. L-Phenylalanine + Tetrahydrobiopterin + Oxygen <=> L-Tyrosine + 4a-Hydroxytetrahydrobiopterin (R07211, EC 1.14.16.1). Catalysed by phenylalanine-4-hydroxylase: phhA (AHA_1883).
- 4a-Hydroxytetrahydrobiopterin => Dihydrobiopterin. 4a-Hydroxytetrahydrobiopterin <=> Dihydrobiopterin + H2O (R04734, EC 4.2.1.96). Catalysed by 4a-hydroxytetrahydrobiopterin dehydratase: AHA_1884.
- 7,8-Dihydrobiopterin => Tetrahydrobiopterin. Tetrahydrobiopterin + NADP+ <=> 7,8-Dihydrobiopterin + NADPH + H+ (R11765, EC 1.5.1.3). Catalysed by dihydrofolate reductase: folA.
- Molybdoenzyme molybdenum cofactor => Guanylyl molybdenum cofactor. Molybdoenzyme molybdenum cofactor + GTP <=> Guanylyl molybdenum cofactor + Diphosphate (R11581, EC 2.7.7.77). Catalysed by molybdenum cofactor guanylyltransferase: mobA (AHA_3077).
- Molybdoenzyme molybdenum cofactor => Cytidylyl molybdenum cofactor. Molybdoenzyme molybdenum cofactor + CTP <=> Cytidylyl molybdenum cofactor + Diphosphate (R11582, EC 2.7.7.76). Catalysed by molybdenum cofactor cytidylyltransferase: AHA_2169.
- Chorismate => 4-Amino-4-deoxychorismate. Chorismate + L-Glutamine <=> 4-Amino-4-deoxychorismate + L-Glutamate (R01716, EC 2.6.1.85). Catalysed by para-aminobenzoate synthetase component II: AHA_3181; para-aminobenzoate synthetase component I: pabB (AHA_2435).
- 4-Amino-4-deoxychorismate => 4-Aminobenzoate. 4-Amino-4-deoxychorismate <=> 4-Aminobenzoate + Pyruvate (R05553, EC 4.1.3.38). Catalysed by 4-amino-4-deoxychorismate lyase: AHA_2254.
- THF-polyglutamate <=> THF-polyglutamate. ATP + THF-polyglutamate(n) + L-Glutamate <=> ADP + Orthophosphate + THF-polyglutamate(n+1) (R04241, EC 6.3.2.17). Catalysed by dihydrofolate synthase / folylpolyglutamate synthase: folC.

Modules complete in this genome
- Tetrahydrofolate biosynthesis, GTP => THF (M00126)
- Molybdenum cofactor biosynthesis, GTP => molybdenum cofactor (M00880)
